neolinustatin bioactivation in an organism or community that the file does not name
Subsystem of filtered-Reactions.tbl (DriesClose/Validation-PaRMMoSaHN), a genome-scale metabolic model of an organism or community that the file does not name. It holds 15 reactions and 1 gene.

1. cellobiose glucohydrolase, EC 3.2.1.21
   H2O + CELB → 2 beta-D-Glucose  (cytosol)
   Genes: BPNJPA_12350

2. cellobiose glucohydrolase, EC 3.2.1.21
   H2O + CELB → 2 D-Glucose  (cytosol)
   Genes: BPNJPA_12350

3. beta-glucosidase (methyl-alpha-D-glucoside), EC 3.2.1.21
   H2O + alpha-Methyl-D-glucoside ⇌ D-Glucose + Methanol  (cytosol)
   Genes: BPNJPA_12350

4. beta-glucosidase, EC 3.2.1.21
   H2O + beta-Methylglucoside ⇌ D-Glucose + Methanol  (cytosol)
   Genes: BPNJPA_12350

5. beta-D-Glucosyl-2-coumarinate glucohydrolase, EC 3.2.1.21
   H2O + beta-D-Glucosyl-2-coumarinate → D-Glucose + 2-Coumarinate  (cytosol)
   Genes: BPNJPA_12350

6. D-Glucoside glucohydrolase, EC 3.2.1.21
   H2O + D-Glucoside → D-Glucose + ROH  (cytosol)
   Genes: BPNJPA_12350

7. Cyanoglycoside glucohydrolase, EC 3.2.1.21
   H2O + Cyanoglycoside → D-Glucose + Cyanohydrin  (cytosol)
   Genes: BPNJPA_12350

8. cellobiose glucohydrolase, EC 3.2.1.21
   H2O + beta-Cellobiose → 2 beta-D-Glucose  (cytosol)
   Genes: BPNJPA_12350

9. cellobiose glucohydrolase, EC 3.2.1.21
   H2O + alpha-Cellobiose → 2 ALPHA-D-GLUCOSE  (cytosol)
   Genes: BPNJPA_12350

10. Cyanoglycoside glucohydrolase, EC 3.2.1.21
   H2O + Cyanoglycoside → beta-D-Glucose + Cyanohydrin  (cytosol)
   Genes: BPNJPA_12350

11. Cyanoglycoside glucohydrolase, EC 3.2.1.21
   H2O + Cyanoglycoside → Cyanohydrin + ALPHA-D-GLUCOSE  (cytosol)
   Genes: BPNJPA_12350

12. beta-D-Glucosyl-2-coumarinate glucohydrolase, EC 3.2.1.21
   H2O + beta-D-Glucosyl-2-coumarinate → beta-D-Glucose + 2-Coumarinate  (cytosol)
   Genes: BPNJPA_12350

13. beta-D-Glucosyl-2-coumarinate glucohydrolase, EC 3.2.1.21
   H2O + beta-D-Glucosyl-2-coumarinate → 2-Coumarinate + ALPHA-D-GLUCOSE  (cytosol)
   Genes: BPNJPA_12350

14. 1,4-beta-D-Glucan glucohydrolase, EC 3.2.1.21
   H2O + Cellulose → beta-D-Glucose  (cytosol)
   Genes: BPNJPA_12350

15. Extracellular cellulose degradation, EC 3.2.1.21
   499 H2O + Cellulose-e0 → 500 D-Glucose  (extracellular space)
   Genes: BPNJPA_12350